A KEGG organism pathway
Organism: Stenotrophomonas sp. MYb57 (Prokaryotes > Bacteria > other Gammaproteobacteria > Stenotrophomonas) (part 2 of 3)
Genes are placed on KEGG's reference pathway by orthology. The organism may not use every step.

[Reaction sequence 15]
7. 2-Methoxy-6-all-trans-polyprenyl-1,4-benzoquinol <=> 5-Methoxy-2-methyl-3-(all-trans-polyprenyl)benzene-1,4-diol. S-Adenosyl-L-methionine + 2-Methoxy-6-all-trans-polyprenyl-1,4-benzoquinol <=> S-Adenosyl-L-homocysteine + 5-Methoxy-2-methyl-3-(all-trans-polyprenyl)benzene-1,4-diol (R09737, EC 2.1.1.201). Catalysed by demethylmenaquinone methyltransferase / 2-methoxy-6-polyprenyl-1,4-benzoquinol methylase: CLM74_18195.
8. 5-Methoxy-2-methyl-3-(all-trans-polyprenyl)benzene-1,4-diol <=> 3-Demethylubiquinol. 5-Methoxy-2-methyl-3-(all-trans-polyprenyl)benzene-1,4-diol + Reduced acceptor + Oxygen <=> 3-Demethylubiquinol + Acceptor + H2O (R12067, EC 1.14.99.60). Catalysed by 3-demethoxyubiquinol 3-hydroxylase: CLM74_03680; 3-demethoxyubiquinol 3-hydroxylase: CLM74_19465.
9. 3-Demethylubiquinol <=> Ubiquinol. S-Adenosyl-L-methionine + 3-Demethylubiquinol <=> S-Adenosyl-L-homocysteine + Ubiquinol (R12657, EC 2.1.1.64). Catalysed by 2-polyprenyl-6-hydroxyphenyl methylase / 3-demethylubiquinone-9 3-methyltransferase: CLM74_14525.

[Reaction sequence 16 (genes listed for only part of it)]
1. D-Glucose 1-phosphate <=> ADP-glucose. Reaction R00948. No gene is listed for this step.
2. ADP-glucose <=> Amylose. ADP-glucose + Amylose <=> ADP + Amylose (R02421, EC 2.4.1.21). Catalysed by starch synthase: CLM74_11050.
3. Amylose <=> Starch (R02110, EC 2.4.1.18). Catalysed by 1,4-alpha-glucan branching enzyme: CLM74_11045.
4. Starch <=> Maltodextrin. Starch + n H2O <=> (n+1) Maltodextrin (R11261, EC 3.2.1.68). Catalysed by isoamylase: glgX (CLM74_11020).
5. Maltodextrin <=> 1-alpha-D-[(1->4)-alpha-D-Glucosyl](n-1)-alpha-D-glucopyranoside (R01824, EC 5.4.99.15). Catalysed by (1->4)-alpha-D-glucan 1-alpha-D-glucosylmutase: treY (CLM74_11030).
6. 1-alpha-D-[(1->4)-alpha-D-Glucosyl](n-1)-alpha-D-glucopyranoside <=> alpha,alpha-Trehalose. 1-alpha-D-[(1->4)-alpha-D-Glucosyl](n-1)-alpha-D-glucopyranoside + H2O <=> alpha,alpha-Trehalose + Maltodextrin (R11256, EC 3.2.1.141). Catalysed by maltooligosyltrehalose trehalohydrolase: treZ (CLM74_11040).

[Reaction sequence 17 (genes listed for only part of it)]
1. Ammonia <=> L-Glutamine. ATP + L-Glutamate + Ammonia <=> ADP + Orthophosphate + L-Glutamine (R00253, EC 6.3.1.2). Catalysed by glutamine synthetase: glnA (CLM74_00600), CLM74_07620.
2. L-Glutamine <=> Carbamoyl phosphate. 2 ATP + L-Glutamine + HCO3- + H2O <=> 2 ADP + Orthophosphate + L-Glutamate + Carbamoyl phosphate (R00575, EC 6.3.5.5). Catalysed by carbamoyl-phosphate synthase large subunit: carB (CLM74_10165); carbamoyl-phosphate synthase small subunit: CLM74_10155.
3. Carbamoyl phosphate <=> L-Citrulline. Reaction R01398. No gene is listed for this step.
4. L-Citrulline <=> N-(L-Arginino)succinate. ATP + L-Citrulline + L-Aspartate <=> AMP + Diphosphate + N-(L-Arginino)succinate (R01954, EC 6.3.4.5). Catalysed by argininosuccinate synthase: CLM74_14465.
5. N-(L-Arginino)succinate <=> L-Arginine. N-(L-Arginino)succinate <=> Fumarate + L-Arginine (R01086, EC 4.3.2.1). Catalysed by argininosuccinate lyase: argH (CLM74_14440).
6. L-Arginine <=> CO2 + Ammonia. Reaction R13308. No gene is listed for this step.

[Reaction sequence 18 (genes listed for only part of it)]
1. Dimethylallyl diphosphate + Isopentenyl diphosphate <=> Geranyl diphosphate. Dimethylallyl diphosphate + Isopentenyl diphosphate <=> Diphosphate + Geranyl diphosphate (R01658, EC 2.5.1.1). Catalysed by farnesyl diphosphate synthase: CLM74_15380.
2. Geranyl diphosphate + Isopentenyl diphosphate <=> trans,trans-Farnesyl diphosphate. Geranyl diphosphate + Isopentenyl diphosphate <=> Diphosphate + trans,trans-Farnesyl diphosphate (R02003, EC 2.5.1.10). Catalysed by farnesyl diphosphate synthase: CLM74_15380.
3. trans,trans-Farnesyl diphosphate + Isopentenyl diphosphate <=> Geranylgeranyl diphosphate. Reaction R02061. No gene is listed for this step.

[Further reactions]
- 7,9,12-Octaketide intermediate 3 <=> Octaketide bicyclic intermediate. 7,9,12-Octaketide intermediate 3 <=> Octaketide bicyclic intermediate + H2O (R09305, EC 4.-.-.-). Catalysed by cyclase: CLM74_11295.
- 3-Oxo-OPC8-CoA <=> OPC6-CoA. OPC6-CoA + Acetyl-CoA <=> CoA + 3-Oxo-OPC8-CoA (R07891, EC 2.3.1.16). Catalysed by acetyl-CoA acyltransferase: CLM74_09315.
- 3-Oxo-OPC6-CoA <=> OPC4-CoA. OPC4-CoA + Acetyl-CoA <=> CoA + 3-Oxo-OPC6-CoA (R07895, EC 2.3.1.16). Catalysed by acetyl-CoA acyltransferase: CLM74_09315.
- 3-Oxo-OPC4-CoA <=> (+)-7-Isojasmonic acid CoA. (+)-7-Isojasmonic acid CoA + Acetyl-CoA <=> CoA + 3-Oxo-OPC4-CoA (R07899, EC 2.3.1.16). Catalysed by acetyl-CoA acyltransferase: CLM74_09315.
- Acetyl-CoA <=> Acetoacetyl-CoA. 2 Acetyl-CoA <=> CoA + Acetoacetyl-CoA (R00238, EC 2.3.1.16, 2.3.1.9). Catalysed by acetyl-CoA C-acetyltransferase: CLM74_00680, CLM74_15685; acetyl-CoA acyltransferase: CLM74_09315.
- Chorismate <=> Isochorismate (R01717, EC 5.4.4.2). Catalysed by isochorismate synthase: CLM74_12445.
- 1,4-Dihydroxy-2-naphthoyl-CoA <=> 1,4-Dihydroxy-2-naphthoate. 1,4-Dihydroxy-2-naphthoyl-CoA + H2O <=> 1,4-Dihydroxy-2-naphthoate + CoA (R07262, EC 3.1.2.28). Catalysed by 1,4-dihydroxy-2-naphthoyl-CoA hydrolase: CLM74_00560.
- 2-Phosphoglycolate <=> Glycolate. 2-Phosphoglycolate + H2O <=> Glycolate + Orthophosphate (R01334, EC 3.1.3.18). Catalysed by phosphoglycolate phosphatase: gph (CLM74_02485), CLM74_17005.
- Hydrogen peroxide <=> Oxygen. 2 Hydrogen peroxide <=> Oxygen + 2 H2O (R00009, EC 1.11.1.6). Catalysed by catalase: CLM74_01420, CLM74_15950.
- Glycine <=> L-Serine. 5,10-Methylenetetrahydrofolate + Glycine + H2O <=> Tetrahydrofolate + L-Serine (R00945, EC 2.1.2.1). Catalysed by glycine hydroxymethyltransferase: glyA (CLM74_03120).
- Hydroxypyruvate <=> D-Glycerate. D-Glycerate + NAD+ <=> Hydroxypyruvate + NADH + H+ (R01388, EC 1.1.1.81). Catalysed by glyoxylate/hydroxypyruvate/2-ketogluconate reductase: CLM74_15135.
- Hydroxypyruvate <=> D-Glycerate. D-Glycerate + NADP+ <=> Hydroxypyruvate + NADPH + H+ (R01392, EC 1.1.1.79, 1.1.1.81). Catalysed by glyoxylate/hydroxypyruvate/2-ketogluconate reductase: CLM74_15135.
- D-Glycerate <=> 3-Phospho-D-glycerate. ATP + D-Glycerate <=> ADP + 3-Phospho-D-glycerate (R01514, EC 2.7.1.31). Catalysed by D-glycerate 3-kinase: CLM74_16100.
- Glycine <=> Ammonia. Glycine + Tetrahydrofolate + NAD+ <=> 5,10-Methylenetetrahydrofolate + Ammonia + CO2 + NADH + H+ (R01221, EC 1.4.1.27). Catalysed by glycine cleavage system P protein (glycine dehydrogenase): gcvP (CLM74_15930); dihydrolipoyl dehydrogenase: lpdA (CLM74_13980), lpdA (CLM74_18485); glycine cleavage system T protein (aminomethyltransferase): gcvT (CLM74_16295); glycine cleavage system H protein: gcvH (CLM74_16290).
- Demethylmenaquinol <=> Menaquinol. Demethylmenaquinol + S-Adenosyl-L-methionine <=> Menaquinol + S-Adenosyl-L-homocysteine (R09736, EC 2.1.1.163). Catalysed by demethylmenaquinone methyltransferase / 2-methoxy-6-polyprenyl-1,4-benzoquinol methylase: CLM74_18195.
- D-Fructose 6-phosphate <=> D-Mannose 6-phosphate. D-Mannose 6-phosphate <=> D-Fructose 6-phosphate (R00772, EC 5.3.1.8). Catalysed by mannose-1-phosphate guanylyltransferase / mannose-6-phosphate isomerase: CLM74_02815.
- D-Mannose 6-phosphate <=> D-Mannose 1-phosphate (R01818, EC 5.4.2.8). Catalysed by phosphomannomutase / phosphoglucomutase: CLM74_01555, CLM74_02820.
- D-Mannose 1-phosphate <=> GDP-mannose. GTP + D-Mannose 1-phosphate <=> Diphosphate + GDP-mannose (R00885, EC 2.7.7.13). Catalysed by mannose-1-phosphate guanylyltransferase / mannose-6-phosphate isomerase: CLM74_02815.
- L-Galactose <=> L-Galactono-1,4-lactone. L-Galactose + NAD+ <=> L-Galactono-1,4-lactone + NADH + H+ (R07675, EC 1.1.1.122). Catalysed by D-threo-aldose 1-dehydrogenase: CLM74_11895.
- Uroporphyrinogen III <=> Precorrin 2. 2 S-Adenosyl-L-methionine + Uroporphyrinogen III <=> 2 S-Adenosyl-L-homocysteine + Precorrin 2 (R03194, EC 2.1.1.107). Catalysed by uroporphyrin-III C-methyltransferase: CLM74_00690.
- Anthraniloyl-CoA <=> 2-Methylquinolin-4-ol. Anthraniloyl-CoA + 2 Malonyl-CoA <=> 2-Methylquinolin-4-ol + 3 CO2 + 3 CoA (R12049, EC 2.3.1.-). Catalysed by acyl carrier protein: CLM74_04705, CLM74_20630, CLM74_20635.
- Indoleglycerol phosphate <=> Indole. Indoleglycerol phosphate <=> Indole + D-Glyceraldehyde 3-phosphate (R02340, EC 4.2.1.20). Catalysed by tryptophan synthase alpha chain: CLM74_15060; tryptophan synthase beta chain: trpB.
- L-Methionine <=> S-Adenosyl-L-methionine. Orthophosphate + Diphosphate + S-Adenosyl-L-methionine <=> ATP + L-Methionine + H2O (R00177, EC 2.5.1.6). Catalysed by S-adenosylmethionine synthetase: CLM74_03480.
- Prephenate <=> L-Arogenate. Oxaloacetate + L-Arogenate <=> L-Aspartate + Prephenate (R01731, EC 2.6.1.57). Catalysed by aromatic-amino-acid transaminase: CLM74_00105.
- L-Arogenate <=> L-Phenylalanine. L-Arogenate <=> L-Phenylalanine + H2O + CO2 (R00691, EC 4.2.1.51). Catalysed by chorismate mutase / prephenate dehydratase: CLM74_13515.
- O-Acetyl-L-serine + Hydrogen sulfide <=> L-Cysteine. O-Acetyl-L-serine + Hydrogen sulfide <=> L-Cysteine + Acetate (R00897, EC 2.5.1.47). Catalysed by cysteine synthase: cysK (CLM74_16980).
- 3-Dehydroshikimate <=> 3,4-Dihydroxybenzoate. 3-Dehydroshikimate <=> 3,4-Dihydroxybenzoate + H2O (R01627, EC 4.2.1.118). Catalysed by 3-dehydroshikimate dehydratase: CLM74_09120.
- L-Glutamate + L-Cysteine => gamma-L-Glutamyl-L-cysteine. ATP + L-Glutamate + L-Cysteine <=> ADP + Orthophosphate + gamma-L-Glutamyl-L-cysteine (R00894, EC 6.3.2.2). Catalysed by glutamate---cysteine ligase: CLM74_17875.
- L-Histidine => Hercynine. L-Histidine + 3 S-Adenosyl-L-methionine + H+ <=> Hercynine + 3 S-Adenosyl-L-homocysteine (R01169, EC 2.1.1.44). Catalysed by L-histidine Nalpha-methyltransferase: egtD (CLM74_21055).
- trans,trans-Farnesyl diphosphate <=> di-trans,poly-cis-Undecaprenyl diphosphate. trans,trans-Farnesyl diphosphate + 8 Isopentenyl diphosphate <=> di-trans,poly-cis-Undecaprenyl diphosphate + 8 Diphosphate (R06447, EC 2.5.1.31). Catalysed by undecaprenyl diphosphate synthase: uppS (CLM74_07215).
- trans,trans-Farnesyl diphosphate <=> all-trans-Octaprenyl diphosphate. trans,trans-Farnesyl diphosphate + 5 Isopentenyl diphosphate <=> all-trans-Octaprenyl diphosphate + 5 Diphosphate (R09248, EC 2.5.1.90). Catalysed by octaprenyl-diphosphate synthase: CLM74_05435.
- Acyl-carrier protein + Malonyl-CoA <=> Malonyl-[acyl-carrier protein]. Malonyl-CoA + Acyl-carrier protein <=> CoA + Malonyl-[acyl-carrier protein] (R01626, EC 2.3.1.39). Catalysed by [acyl-carrier-protein] S-malonyltransferase: fabD (CLM74_04695), mdcH (CLM74_05730).
- Acetyl-CoA <=> Malonyl-CoA. ATP + Acetyl-CoA + HCO3- <=> ADP + Orthophosphate + Malonyl-CoA (R00742, EC 6.4.1.2). Catalysed by acetyl-CoA carboxylase, biotin carboxylase subunit: accC (CLM74_19140); acetyl-CoA carboxylase carboxyl transferase subunit alpha: CLM74_07155; acetyl-CoA carboxylase carboxyl transferase subunit beta: CLM74_15055; acetyl-CoA carboxylase biotin carboxyl carrier protein: accB (CLM74_19135).
- Acetaldehyde <=> Acetate. Acetaldehyde + NAD+ + H2O <=> Acetate + NADH + H+ (R00710, EC 1.2.1.3). Catalysed by aldehyde dehydrogenase (NAD+): CLM74_06565.
- Acetate <=> Acetyl-CoA. ATP + Acetate + CoA <=> AMP + Diphosphate + Acetyl-CoA (R00235, EC 6.2.1.1). Catalysed by acetyl-CoA synthetase: CLM74_20030, acs (CLM74_20895).
- Propanoyl-CoA + Acetyl-CoA <=> 2-Methylacetoacetyl-CoA. Propanoyl-CoA + Acetyl-CoA <=> CoA + 2-Methylacetoacetyl-CoA (R00927, EC 2.3.1.16). Catalysed by acetyl-CoA acyltransferase: CLM74_09315.
- cis-beta-D-Glucosyl-2-hydroxycinnamate <=> cis-2-Hydroxycinnamate. cis-beta-D-Glucosyl-2-hydroxycinnamate + H2O <=> cis-2-Hydroxycinnamate + D-Glucose (R04998, EC 3.2.1.21). Catalysed by beta-glucosidase: CLM74_01845, CLM74_12895.
- Acetaldehyde <=> Acetate. Acetaldehyde + NADP+ + H2O <=> Acetate + NADPH + H+ (R00711, EC 1.2.1.-). Catalysed by aldehyde dehydrogenase: CLM74_00145.
- Malonyl-CoA <=> Dodecanoyl-[acyl-carrier protein]. Malonyl-CoA + Acetyl-CoA <=> Dodecanoyl-[acyl-carrier protein] (R11671). Catalysed by 3-oxoacyl-[acyl-carrier protein] reductase: fabG (CLM74_04700), CLM74_05655, CLM74_11905, CLM74_16275, CLM74_16335, CLM74_20195, CLM74_20565; [acyl-carrier-protein] S-malonyltransferase: fabD, mdcH.
- Pyruvate <=> Phosphoenolpyruvate. ATP + Pyruvate + H2O <=> AMP + Phosphoenolpyruvate + Orthophosphate (R00199, EC 2.7.9.2). Catalysed by pyruvate, water dikinase: CLM74_13195.
- Pyruvate <=> Phosphoenolpyruvate. ATP + Pyruvate <=> ADP + Phosphoenolpyruvate (R00200, EC 2.7.1.40). Catalysed by pyruvate kinase: pyk (CLM74_17000).
- Pyruvate <=> Acetyl-CoA. Pyruvate + CoA + NAD+ <=> Acetyl-CoA + CO2 + NADH + H+ (R00209, EC 1.2.1.104). Catalysed by pyruvate dehydrogenase E1 component: aceE (CLM74_02010), aceE (CLM74_08410); dihydrolipoyl dehydrogenase: lpdA; pyruvate dehydrogenase E2 component (dihydrolipoyllysine-residue acetyltransferase): aceF (CLM74_18490).
- Sinapyl alcohol <=> Syringyl lignin (R03919, EC 1.11.1.21). Catalysed by catalase-peroxidase: katG (CLM74_06310).
- L-Tyrosine <=> 3-(4-Hydroxyphenyl)pyruvate. L-Tyrosine + 2-Oxoglutarate <=> 3-(4-Hydroxyphenyl)pyruvate + L-Glutamate (R00734, EC 2.6.1.57, 2.6.1.9). Catalysed by histidinol-phosphate aminotransferase: CLM74_09895, CLM74_13735; aromatic-amino-acid transaminase: CLM74_00105.
- Coniferyl alcohol <=> Guaiacyl lignin (R02596, EC 1.11.1.21). Catalysed by catalase-peroxidase: katG.
- 4-Coumaryl alcohol <=> p-Hydroxyphenyl lignin (R04007, EC 1.11.1.21). Catalysed by catalase-peroxidase: katG.
- Dimethylallyl diphosphate <=> tRNA containing 6-isopentenyladenosine. Dimethylallyl diphosphate + tRNA adenine <=> Diphosphate + tRNA containing 6-isopentenyladenosine (R01122, EC 2.5.1.75). Catalysed by tRNA dimethylallyltransferase: CLM74_08345.
- Dimethylallyl diphosphate <=> 1-Hydroxy-2-methyl-2-butenyl 4-diphosphate. Dimethylallyl diphosphate + 2 Oxidized ferredoxin + H2O <=> 1-Hydroxy-2-methyl-2-butenyl 4-diphosphate + 2 Reduced ferredoxin + 2 H+ (R08210, EC 1.17.7.4). Catalysed by 4-hydroxy-3-methylbut-2-en-1-yl diphosphate reductase: CLM74_06010.
- Menaquinone <=> Menaquinol. Menaquinone + H+ + NADH <=> Menaquinol + NAD+ (R02964, EC 1.6.5.2). Catalysed by NAD(P)H dehydrogenase (quinone): CLM74_09645, CLM74_10135, CLM74_19105; NAD(P)H dehydrogenase (quinone): CLM74_03855.
- Isochorismate <=> (2S,3S)-2,3-Dihydro-2,3-dihydroxybenzoate. Isochorismate + H2O <=> (2S,3S)-2,3-Dihydro-2,3-dihydroxybenzoate + Pyruvate (R03037, EC 3.3.2.1). Catalysed by bifunctional isochorismate lyase / aryl carrier protein: CLM74_12435.
- (2S,3S)-2,3-Dihydro-2,3-dihydroxybenzoate <=> 2,3-Dihydroxybenzoate. (2S,3S)-2,3-Dihydro-2,3-dihydroxybenzoate + NAD+ <=> 2,3-Dihydroxybenzoate + NADH + H+ (R01505, EC 1.3.1.28). Catalysed by 2,3-dihydro-2,3-dihydroxybenzoate dehydrogenase: CLM74_12420.
- 2,3-Dihydroxybenzoate <=> Enterochelin. 6 ATP + 3 2,3-Dihydroxybenzoate + 3 L-Serine <=> Enterochelin + 6 AMP + 6 Diphosphate (R07644, EC 6.3.2.14). Catalysed by bifunctional isochorismate lyase / aryl carrier protein: CLM74_12435; 2,3-dihydroxybenzoate---[aryl-carrier protein] ligase: entE (CLM74_12440); L-serine---[L-seryl-carrier protein] ligase: CLM74_12425.
- Phylloquinol <=> Phylloquinone. Phylloquinone + NADH + H+ <=> Phylloquinol + NAD+ (R03816, EC 1.6.5.2). Catalysed by NAD(P)H dehydrogenase (quinone): CLM74_09645, CLM74_10135, CLM74_19105; NAD(P)H dehydrogenase (quinone): CLM74_03855.
- L-Valine <=> 3-Methyl-2-oxobutanoic acid. L-Valine + Pyruvate <=> 3-Methyl-2-oxobutanoic acid + L-Alanine (R01215, EC 2.6.1.66). Catalysed by alanine-synthesizing transaminase: CLM74_17725.
- L-Valine <=> 3-Methyl-2-oxobutanoic acid. L-Valine + H2O + NAD+ <=> 3-Methyl-2-oxobutanoic acid + Ammonia + NADH + H+ (R01434, EC 1.4.1.9). Catalysed by leucine dehydrogenase: CLM74_15675.
- L-Isoleucine <=> (S)-3-Methyl-2-oxopentanoic acid. L-Isoleucine + NAD+ + H2O <=> (S)-3-Methyl-2-oxopentanoic acid + Ammonia + NADH + H+ (R02196, EC 1.4.1.9). Catalysed by leucine dehydrogenase: CLM74_15675.
- 2-Oxoglutarate <=> Succinyl-CoA. 2-Oxoglutarate + CoA + NAD+ <=> Succinyl-CoA + CO2 + NADH + H+ (R08549, EC 1.2.1.105). Catalysed by 2-oxoglutarate dehydrogenase E1 component: CLM74_13970; dihydrolipoyl dehydrogenase: lpdA; 2-oxoglutarate dehydrogenase E2 component (dihydrolipoamide succinyltransferase): sucB (CLM74_13975).
- L-Glutamate <=> 2-Oxoglutarate. 2 L-Glutamate + NADP+ <=> L-Glutamine + 2-Oxoglutarate + NADPH + H+ (R00114, EC 1.4.1.13). Catalysed by glutamate synthase (NADPH) large chain: CLM74_00410; glutamate synthase (NADPH) small chain: CLM74_00405.
- L-Glutamate <=> L-Glutamyl 5-phosphate. ATP + L-Glutamate <=> ADP + L-Glutamyl 5-phosphate (R00239, EC 2.7.2.11). Catalysed by glutamate 5-kinase: proB (CLM74_14430).
- L-Glutamate <=> N-Acetyl-L-glutamate. Acetyl-CoA + L-Glutamate <=> CoA + N-Acetyl-L-glutamate (R00259, EC 2.3.1.1). Catalysed by bifunctional N-acetylglutamate synthase/kinase: CLM74_14455.
- N-Acetyl-L-glutamate <=> N-Acetyl-L-glutamate 5-phosphate. ATP + N-Acetyl-L-glutamate <=> ADP + N-Acetyl-L-glutamate 5-phosphate (R02649, EC 2.7.2.8). Catalysed by bifunctional N-acetylglutamate synthase/kinase: CLM74_14455.
- Uroporphyrinogen I <=> Coproporphyrinogen I. Uroporphyrinogen I <=> Coproporphyrinogen I + 4 CO2 (R04972, EC 4.1.1.37). Catalysed by uroporphyrinogen decarboxylase: CLM74_16125.
- Heme <=> Heme O. Heme + H2O + trans,trans-Farnesyl diphosphate <=> Heme O + Diphosphate (R07411, EC 2.5.1.141). Catalysed by heme o synthase: CLM74_01790.
- Heme O <=> Heme A. Heme O + H2O + 2 Acceptor <=> Heme A + 2 Reduced acceptor (R07412, EC 1.17.99.9). Catalysed by heme a synthase: CLM74_01785.
- Heme <=> Biliverdin-IX-delta. Heme + 3 Reduced acceptor + 3 Oxygen <=> Biliverdin-IX-delta + CO + Fe2+ + 3 Acceptor + 3 H2O (R11816, EC 1.14.99.58). Catalysed by heme oxygenase (biliverdin-IX-beta and delta-forming): CLM74_17440.
- 3-Phospho-D-glycerate <=> 3-Phospho-D-glyceroyl phosphate. ATP + 3-Phospho-D-glycerate <=> ADP + 3-Phospho-D-glyceroyl phosphate (R01512, EC 2.7.2.3). Catalysed by phosphoglycerate kinase: pgk (CLM74_17010).
- 3-Phospho-D-glycerate <=> 3-Phosphonooxypyruvate. 3-Phospho-D-glycerate + NAD+ <=> 3-Phosphonooxypyruvate + NADH + H+ (R01513, EC 1.1.1.95). Catalysed by D-3-phosphoglycerate dehydrogenase / 2-oxoglutarate reductase: CLM74_10035.
- L-Serine <=> Pyruvate. L-Serine <=> Pyruvate + Ammonia (R00220, EC 4.3.1.17, 4.3.1.19). Catalysed by L-serine dehydratase: CLM74_16165; threonine dehydratase: CLM74_17535, CLM74_20210.
- O-Phospho-L-serine <=> 3-Phosphonooxypyruvate. O-Phospho-L-serine + 2-Oxoglutarate <=> 3-Phosphonooxypyruvate + L-Glutamate (R04173, EC 2.6.1.52). Catalysed by phosphoserine aminotransferase: CLM74_13520.
- L-Serine <=> L-Cysteine. L-Serine + Hydrogen sulfide <=> L-Cysteine + H2O (R00891, EC 4.2.1.22). Catalysed by cystathionine beta-synthase: CLM74_02635.
- L-Serine <=> L-Cystathionine. L-Serine + L-Homocysteine <=> L-Cystathionine + H2O (R01290, EC 4.2.1.22). Catalysed by cystathionine beta-synthase: CLM74_02635.
- L-Cystathionine <=> L-Cysteine. L-Cystathionine + H2O <=> L-Cysteine + Ammonia + 2-Oxobutanoate (R01001, EC 4.4.1.1). Catalysed by cystathionine gamma-lyase: CLM74_02640.
- L-Homocysteine <=> L-Methionine. 5-Methyltetrahydrofolate + L-Homocysteine <=> Tetrahydrofolate + L-Methionine (R00946, EC 2.1.1.13). Catalysed by 5-methyltetrahydrofolate--homocysteine methyltransferase: CLM74_13880, CLM74_13885.
- 2-(2'-Methylthio)ethylmalic acid <=> 3-(2'-Methylthio)ethylmalic acid (R08620, EC 4.2.1.170). Catalysed by 3-isopropylmalate/(R)-2-methylmalate dehydratase large subunit: leuC.
- 2-Oxo-5-methylthiopentanoic acid <=> Homomethionine. 2-Oxo-5-methylthiopentanoic acid + L-Amino acid <=> Homomethionine + 2-Oxo acid (R08622, EC 2.6.1.-). Catalysed by branched-chain amino acid aminotransferase: CLM74_03835.
- L-Homocysteine <=> L-Methionine. 5-Methyltetrahydropteroyltri-L-glutamate + L-Homocysteine <=> Tetrahydropteroyltri-L-glutamate + L-Methionine (R04405, EC 2.1.1.14). Catalysed by 5-methyltetrahydropteroyltriglutamate--homocysteine methyltransferase: CLM74_11325.
- 2-Phospho-D-glycerate <=> Phosphoenolpyruvate. 2-Phospho-D-glycerate <=> Phosphoenolpyruvate + H2O (R00658, EC 4.2.1.11). Catalysed by enolase 1/2/3: CLM74_08265.
- 2-Phospho-D-glycerate <=> 3-Phospho-D-glycerate (R01518, EC 5.4.2.11). Catalysed by 2,3-bisphosphoglycerate-dependent phosphoglycerate mutase: CLM74_06880.
- Ammonia <=> L-Glutamine. L-Glutamine + H2O <=> L-Glutamate + Ammonia (R00256, EC 6.3.5.5). Catalysed by carbamoyl-phosphate synthase large subunit: carB; carbamoyl-phosphate synthase small subunit: CLM74_10155.
- L-Proline <=> (S)-1-Pyrroline-5-carboxylate. L-Proline + NAD+ <=> (S)-1-Pyrroline-5-carboxylate + NADH + H+ (R01248, EC 1.5.1.2). Catalysed by pyrroline-5-carboxylate reductase: CLM74_05005.
- L-Proline <=> (S)-1-Pyrroline-5-carboxylate. L-Proline + NADP+ <=> (S)-1-Pyrroline-5-carboxylate + NADPH + H+ (R01251, EC 1.5.1.2). Catalysed by pyrroline-5-carboxylate reductase: CLM74_05005.
- L-Proline <=> (S)-1-Pyrroline-5-carboxylate. L-Proline + Quinone <=> (S)-1-Pyrroline-5-carboxylate + Hydroquinone (R01253, EC 1.5.5.2). Catalysed by RHH-type transcriptional regulator, proline utilization regulon repressor / proline dehydrogenase / delta 1-pyrroline-5-carboxylate dehydrogenase: CLM74_01735.
- ATP + Glycerol <=> ADP + sn-Glycerol 3-phosphate (R00847, EC 2.7.1.30). Catalysed by glycerol kinase: glpK (CLM74_18510).
- Links D-Glyceraldehyde and D-Glycerate. D-Glyceraldehyde + NAD+ + H2O <=> D-Glycerate + NADH + H+ (R01752, EC 1.2.1.3). Catalysed by aldehyde dehydrogenase (NAD+): CLM74_06565.
- Phosphatidate <=> CDP-diacylglycerol. CDP-diacylglycerol + H2O <=> CMP + Phosphatidate (R01797, EC 3.6.1.26). Catalysed by CDP-diacylglycerol pyrophosphatase: CLM74_12815.
- CDP-diacylglycerol <=> Phosphatidylserine. CDP-diacylglycerol + L-Serine <=> CMP + Phosphatidylserine (R01800, EC 2.7.8.8). Catalysed by CDP-diacylglycerol---serine O-phosphatidyltransferase: pssA (CLM74_02895), CLM74_13170.
- Phosphatidylserine <=> Phosphatidylethanolamine. Phosphatidylserine <=> Phosphatidylethanolamine + CO2 (R02055, EC 4.1.1.65). Catalysed by phosphatidylserine decarboxylase: psd (CLM74_15155).
- Phosphatidate <=> CDP-diacylglycerol. CTP + Phosphatidate <=> Diphosphate + CDP-diacylglycerol (R01799, EC 2.7.7.41). Catalysed by phosphatidate cytidylyltransferase: CLM74_07210, CLM74_19170.
- Phosphatidylcholine <=> 1,2-Diacyl-sn-glycerol. Phosphatidylcholine + H2O <=> 1,2-Diacyl-sn-glycerol + Choline phosphate (R01312, EC 3.1.4.3). Catalysed by phospholipase C: CLM74_08435.
- 1,2-Diacyl-sn-glycerol <=> Phosphatidate. ATP + 1,2-Diacyl-sn-glycerol <=> ADP + Phosphatidate (R02240, EC 2.7.1.107). Catalysed by diacylglycerol kinase (ATP): CLM74_03575.
- Phosphatidylcholine <=> (9Z,12Z,15Z)-Octadecatrienoic acid. Phosphatidylcholine + H2O <=> 1-Acyl-sn-glycero-3-phosphocholine + (9Z,12Z,15Z)-Octadecatrienoic acid (R07859, EC 3.1.1.4). Catalysed by phospholipase A1/A2: CLM74_14070.
- Phosphatidylcholine <=> (9Z,12Z,15Z)-Octadecatrienoic acid. Phosphatidylcholine + H2O <=> 2-Acyl-sn-glycero-3-phosphocholine + (9Z,12Z,15Z)-Octadecatrienoic acid (R07860, EC 3.1.1.32). Catalysed by phospholipase A1/A2: CLM74_14070; cGAMP-activated phospholipase: CLM74_06490.
- Phosphatidylethanolamine <=> 1,2-Diacyl-sn-glycerol. Phosphatidylethanolamine + H2O <=> 1,2-Diacyl-sn-glycerol + Ethanolamine phosphate (R02052, EC 3.1.4.3). Catalysed by phospholipase C: CLM74_08435.
- ADP <=> ATP. ATP + NDP <=> ADP + Nucleoside triphosphate (R00331, EC 2.7.4.6). Catalysed by nucleoside-diphosphate kinase: CLM74_09330.
- L-Glutamate 5-semialdehyde <=> L-Glutamyl 5-phosphate. L-Glutamate 5-semialdehyde + Orthophosphate + NADP+ <=> L-Glutamyl 5-phosphate + NADPH + H+ (R03313, EC 1.2.1.41). Catalysed by glutamate-5-semialdehyde dehydrogenase: CLM74_14425.
- N-Acetyl-L-glutamate 5-semialdehyde <=> N-Acetyl-L-glutamate 5-phosphate. N-Acetyl-L-glutamate 5-semialdehyde + Orthophosphate + NADP+ <=> N-Acetyl-L-glutamate 5-phosphate + NADPH + H+ (R03443, EC 1.2.1.38). Catalysed by N-acetyl-gamma-glutamyl-phosphate reductase: CLM74_14445.
- S-Adenosylmethioninamine + Putrescine <=> Spermidine. S-Adenosylmethioninamine + Putrescine <=> 5'-Methylthioadenosine + Spermidine (R01920, EC 2.5.1.16). Catalysed by spermidine synthase: CLM74_19765.

The pathway described above: Biosynthesis of secondary metabolites - Stenotrophomonas sp. MYb57
KEGG pathway stem01110
